One subsystem of 553199.9 (emmamglass/PATHGENN), a genome-scale metabolic model of Cutibacterium acnes SK137: 23 reactions and 27 genes.
The model file names no subsystems; reactions are grouped by the subsystem or pathway that their identifiers have in BiGG, VMH, KEGG or MetaCyc, so a group may be only a fragment of its pathway.
Gene identifiers with a prefix, such as pak:HMPREF0675_4337, appear to be sequence matches in KEGG and can belong to other species.

- 3-Phosphoglycerate + NAD <-> 3-Phosphonooxypyruvate + NADH + H+ in the cytosol. Phosphoglycerate Dehydrogenase (EC 1.1.1.95), encoded by pak:HMPREF0675_4337 or hae:halTADL_2670.
- 2-Oxoglutarate + phosphoserine <-> L-Glutamate + 3-Phosphonooxypyruvate in the cytosol. 3Php Transaminase (EC 2.6.1.52), encoded by pak:HMPREF0675_3526.
- Creatine + H2O -> Urea + Sarcosine in the cytosol. Creatine amidinohydrolase (EC 3.5.3.3), encoded by otm:OSB_23980 or rsp:RSP_1752.
- phosphoserine + H2O -> Phosphate + L-Serine in the cytosol. L-O-Phosphoserine phosphohydrolase (EC 3.1.3.3), encoded by pak:HMPREF0675_5116.
- L-Serine -> NH3 + Pyruvate in the cytosol. L-Serine Ammonia-Lyase (EC 4.2.1.13, 4.3.1.17, 4.3.1.19), encoded by pad:TIIST44_06720.
- L-Serine + Indoleglycerol phosphate <-> H2O + L-Tryptophan + Glyceraldehyde3-phosphate in the cytosol. Tryptophan Synthase (EC 4.2.1.20), encoded by pak:HMPREF0675_4193 or pak:HMPREF0675_4194.
- L-Serine + Tetrahydrofolate <-> H2O + Glycine + 5-10-Methylenetetrahydrofolate in the cytosol. 5,10-Methylenetetrahydrofolate:glycine hydroxymethyltransferase (EC 2.1.2.1), encoded by pac:PPA0369.
- Glycine + Acetyl-CoA <-> L-2-Amino-acetoacetate + CoA in the cytosol. Acetyl-Coa:Glycine C-Acetyltransferase (EC 2.3.1.29), encoded by pac:PPA0403.
- NAD + L-Threonine <-> NADH + H+ + L-2-Amino-acetoacetate in the cytosol. L-Threonine:NAD+ oxidoreductase (EC 1.1.1.103), encoded by pac:PPA0402.
- Glycine + H+ + Lipoylprotein <-> S-Aminomethyldihydrolipoylprotein + CO2 in the cytosol. Glycine-Cleavage Complex (Lipoylprotein), Mitochondrial (EC 1.4.4.2), encoded by pak:HMPREF0675_3810.
- Tetrahydrofolate + S-Aminomethyldihydrolipoylprotein <-> NH3 + 5-10-Methylenetetrahydrofolate + Dihydrolipolprotein in the cytosol. S-Aminomethyldihydrolipoylprotein:(6S)-Tetrahydrofolate Aminomethyltransferase (Ammonia-Forming) (EC 2.1.2.10), encoded by pav:TIA2EST22_03765 or naj:B1756_10535.
- Dihydrolipolprotein + NAD <-> Lipoylprotein + NADH + H+ in the cytosol. dihydrolipoylprotein:NAD+ oxidoreductase (EC 1.8.1.4), encoded by mac:MA_1652 or dru:Desru_3401 or pak:HMPREF0675_4290.
- Glycine + L-Arginine <-> Glycocyamine + Ornithine in the cytosol. Arginine-Glycine Transamidinase (EC 2.1.4.1), encoded by pak:HMPREF0675_3699.
- L-Serine + H+ + H2S <-> H2O + L-Cysteine in the cytosol. L-Serine Hydro-Lyase (Adding Hydrogen Sulfide, L-Cysteine-Forming) (EC 4.2.1.22), encoded by arl:AFL94_12370.
- L-Serine + Homocysteine <-> H2O + (2R)-2-azaniumyl-4-{[(2R)-2-azaniumyl-2-carboxylatoethyl]sulfanyl}butanoate in the cytosol. CYSTATHIONINE-BETA-SYNTHASE-RXN (EC 4.2.1.22), encoded by arl:AFL94_12370.
- NAD + Glycerate <-> Hydroxypyruvate + NADH + H+ in the cytosol. D-Glycerate Dehydrogenase (EC 1.1.1.26, 1.1.1.29, 1.1.1.81), encoded by paw:PAZ_c23440.
- ATP + L-Aspartate <-> ADP + 4-Phospho-L-aspartate in the cytosol. Aspartate Kinase (EC 2.7.2.4), encoded by pac:PPA2148.
- 4-Phospho-L-aspartate + NADPH + H+ <-> L-Aspartate4-semialdehyde + NADP + Phosphate in the cytosol. Aspartate-Semialdehyde Dehydrogenase (EC 1.2.1.11), encoded by pak:HMPREF0675_3360.
- NAD + L-Homoserine <-> NADH + H+ + L-Aspartate4-semialdehyde in the cytosol. Homoserine Dehydrogenase (EC 1.1.1.3), encoded by pac:PPA1258.
- NADP + L-Homoserine <-> NADPH + H+ + L-Aspartate4-semialdehyde in the cytosol. Homoserine Dehydrogenase (EC 1.1.1.3), encoded by pac:PPA1258.
- ATP + L-Homoserine -> ADP + H+ + O-Phospho-L-homoserine in the cytosol. ATP:L-homoserine O-phosphotransferase (EC 2.7.1.39), encoded by pac:PPA1256.
- O-Phospho-L-homoserine + H2O -> L-Threonine + Phosphate in the cytosol. O-Phospho-L-homoserine phospho-lyase (adding water) (EC 4.2.3.1, 4.2.99.2), encoded by pak:HMPREF0675_4320.
- Aminoacetone + H2O + O2 -> 2-Oxopropanal + NH3 + H2O2 in the cytosol. Aminoacetone:Oxygen Oxidoreductase(Deaminating) (EC 1.4.3.21, 1.4.3.4), encoded by pak:HMPREF0675_3297.

Genes: pak:HMPREF0675_4337, hae:halTADL_2670, pad:TIIST44_06720, pac:PPA0403, pak:HMPREF0675_3360, otm:OSB_23980, rsp:RSP_1752, pak:HMPREF0675_4193, pak:HMPREF0675_4194, pac:PPA0369, mac:MA_1652, dru:Desru_3401, pak:HMPREF0675_4290, pak:HMPREF0675_3810, pav:TIA2EST22_03765, naj:B1756_10535, arl:AFL94_12370, pak:HMPREF0675_5116, paw:PAZ_c23440, pak:HMPREF0675_4320, pac:PPA0402, pac:PPA2148, pac:PPA1256, pak:HMPREF0675_3297, pac:PPA1258, pak:HMPREF0675_3526, pak:HMPREF0675_3699

Subsystem: Glycine, serine and threonine metabolism